Organism: Homo sapiens
Category: Metabolite Pathway / Metabolic

Description:
A triglyceride (TG, triacylglycerol, TAG, or triacylglyceride) is an ester derived from glycerol and three fatty acids. Triglycerides are the main constituents of body fat in humans and other animals, as well as vegetable fat. They are also present in the blood to enable the bidirectional transference of adipose fat and blood glucose from the liver, and are a major component of human skin oils. (Wikipedia) De novo biosynthesis of triglycerides is also known as the phosphatidic acid pathway, and it is mainly associated with the liver and adipose tissue. All membrane-localized enzymes are coloured dark green in the image. First, dihydroxyacetone phosphate (or glycerone phosphate) from glycolysis is used by the cytosolic enzyme glycerol-3-phosphate dehydrogenase [NAD(+)] to synthesize sn-glycerol 3-phosphate. Second, the mitochondrial outer membrane enzyme glycerol-3-phosphate acyltransferase esterifies an acyl-group to the sn-1 position of sn-glycerol 3-phosphate to form 1-acyl-sn-glycerol 3-phosphate (lysophosphatidic acid or LPA). The next three steps are localized to the endoplasmic reticulum membrane. The enzyme 1-acyl-sn-glycerol-3-phosphate acyltransferase converts LPA into phosphatidic acid (1,2-diacyl-sn-glycerol 3-phosphate) by esterifying an acyl-group to the sn-2 position of the glycerol backbone. Next, magnesium-dependent phosphatidate phosphatase catalyzes the conversion of phosphatidic acid into diacylglycerol. Last, the enzyme diacylglycerol O-acyltransferase synthesizes triacylglycerol from diacylglycerol and a fatty acyl-CoA.

Reactions:
1. NADH + Dihydroxyacetone phosphate + Hydrogen Ion => NAD + Glycerol 3-phosphate; catalysed by Glycerol-3-phosphate dehydrogenase [NAD(+)], cytoplasmic (GPD1)
2. Tetradecanoyl-CoA + Glycerol 3-phosphate => Coenzyme A + LPA(14:0/0:0); catalysed by Glycerol-3-phosphate acyltransferase 1, mitochondrial (GPAM)
3. Docosahexaenoyl-CoA + LPA(14:0/0:0) => Coenzyme A + PA(14:0/22:6(4Z,7Z,10Z,13Z,16Z,19Z)); catalysed by 1-acyl-sn-glycerol-3-phosphate acyltransferase alpha (AGPAT1)
4. Water + PA(14:0/22:6(4Z,7Z,10Z,13Z,16Z,19Z)) => DG(14:0/22:6(4Z,7Z,10Z,13Z,16Z,19Z)/0:0) + Phosphate; catalysed by Phosphatidate phosphatase LPIN1 (LPIN1)
5. Pentadecanoyl-CoA + DG(14:0/22:6(4Z,7Z,10Z,13Z,16Z,19Z)/0:0) => Coenzyme A + TG(14:0/22:6(4Z,7Z,10Z,13Z,16Z,19Z)/15:0); catalysed by Diacylglycerol O-acyltransferase 1 (DGAT1)

Linked pathways:
Glycolysis via Dihydroxyacetone phosphate

Proteins:
Glycerol-3-phosphate acyltransferase 1, mitochondrial (GPAM, Q9HCL2); Glycerol-3-phosphate dehydrogenase [NAD(+)], cytoplasmic (GPD1, P21695); 1-acyl-sn-glycerol-3-phosphate acyltransferase alpha (AGPAT1, Q99943); Diacylglycerol O-acyltransferase 1 (DGAT1, O75907); Phosphatidate phosphatase LPIN1 (LPIN1, Q14693)

Metabolites:
Coenzyme A; DG(14:0/22:6(4Z,7Z,10Z,13Z,16Z,19Z)/0:0); Dihydroxyacetone phosphate; Docosahexaenoyl-CoA; Glycerol 3-phosphate; Hydrogen Ion; LPA(14:0/0:0); NAD; NADH; PA(14:0/22:6(4Z,7Z,10Z,13Z,16Z,19Z)); Pentadecanoyl-CoA; Phosphate; TG(14:0/22:6(4Z,7Z,10Z,13Z,16Z,19Z)/15:0); Tetradecanoyl-CoA; Water

References:
PMID 18238778, PMID 21873652, PMID 16214399, PMID 8944226, PMID 24549054, PMID 7772607, PMID 14702039, PMID 17974005

Pathway: De Novo Triacylglycerol Biosynthesis TG(14:0/22:6(4Z,7Z,10Z,13Z,16Z,19Z)/15:0) (SMP0016897, PW017772)